Model Exported from COBRA Toolbox (pwendering/COMMIT): Reactions with no subsystem (part 1 of 10)
Organism: an organism or community that the file does not name
1981 reactions and 1003 genes.

1. MNXR95031_c
   H2O + P-methylbenzaldehyde + Nicotinamide adenine dinucleotide → 2 H+ + Nicotinamide adenine dinucleotide - reduced + P-toluate  (cytosol)

2. MNXR103333_c
   H+ + Nicotinamide adenine dinucleotide - reduced + P-toluate + O2 → Cis-1,2-Dihydroxy-4-methylcyclohexa-3,5-diene-1-carboxylate + Nicotinamide adenine dinucleotide  (cytosol)

3. MNXR139352_c
   H+ + P-toluate + O2 + Nicotinamide adenine dinucleotide phosphate - reduced ⇌ Cis-1,2-Dihydroxy-4-methylcyclohexa-3,5-diene-1-carboxylate + Nicotinamide adenine dinucleotide phosphate  (cytosol)
   Genes: Soil745|Soil745.peg.1923

4. MNXR139350_c
   H2O + P-methylbenzaldehyde + Nicotinamide adenine dinucleotide phosphate ⇌ H+ + P-toluate + Nicotinamide adenine dinucleotide phosphate - reduced  (cytosol)
   Genes: Soil745|Soil745.peg.3665 or Soil745|Soil745.peg.1565 or Soil745|Soil745.peg.3120 or Soil745|Soil745.peg.288 or Soil745|Soil745.peg.128 or Soil745|Soil745.peg.4592 or Soil745|Soil745.peg.3074 or Soil745|Soil745.peg.3105 or Soil745|Soil745.peg.1130 or Soil745|Soil745.peg.3710 or Soil745|Soil745.peg.2081 or Soil745|Soil745.peg.1538 or Soil745|Soil745.peg.2032 or Soil745|Soil745.peg.1028 or Soil745|Soil745.peg.5068 or Soil745|Soil745.peg.3077 or Soil745|Soil745.peg.3119 or Soil745|Soil745.peg.4723 or Soil745|Soil745.peg.97

5. MNXR95304_c
   Flavin adenine dinucleotide oxidized + Octanoyl-CoA (n-C8:0CoA) ⇌ Flavin adenine dinucleotide reduced + Trans-Oct-2-enoyl-CoA  (cytosol)
   Genes: Soil745|Soil745.peg.1969 or Soil745|Soil745.peg.1970 or Soil745|Soil745.peg.4087

6. MNXR95298_c
   Decanoyl-CoA (n-C10:0CoA) + Flavin adenine dinucleotide oxidized ⇌ Flavin adenine dinucleotide reduced + Trans-Dec-2-enoyl-CoA  (cytosol)
   Genes: Soil745|Soil745.peg.1969 or Soil745|Soil745.peg.1970 or Soil745|Soil745.peg.4087

7. MNXR95312_c
   Decanoyl CoA C31H50N7O17P3S + Nicotinamide adenine dinucleotide ⇌ H+ + Nicotinamide adenine dinucleotide - reduced + Trans-Dec-2-enoyl-CoA  (cytosol)
   Genes: Soil745|Soil745.peg.2505 or Soil745|Soil745.peg.2506

8. MNXR109095_c
   Flavin adenine dinucleotide oxidized + Decanoyl CoA C31H50N7O17P3S ⇌ Flavin adenine dinucleotide reduced + Trans-Dec-2-enoyl-CoA  (cytosol)
   Genes: Soil745|Soil745.peg.2505 or Soil745|Soil745.peg.1893 or Soil745|Soil745.peg.4206 or Soil745|Soil745.peg.2506 or Soil745|Soil745.peg.1970 or Soil745|Soil745.peg.3274 or Soil745|Soil745.peg.3717

9. MNXR95314_c
   Dodecanoyl CoA n C120CoA C33H54N7O17P3S + Nicotinamide adenine dinucleotide ⇌ H+ + Nicotinamide adenine dinucleotide - reduced + Trans-Dodec-2-enoyl-CoA  (cytosol)
   Genes: Soil745|Soil745.peg.2505 or Soil745|Soil745.peg.2506

10. MNXR97890_c
   (S)-3-Hydroxydodecanoyl-CoA ⇌ H2O + Trans-Dodec-2-enoyl-CoA  (cytosol)
   Genes: Soil745|Soil745.peg.1587 or Soil745|Soil745.peg.286 or Soil745|Soil745.peg.3722 or Soil745|Soil745.peg.3727 or Soil745|Soil745.peg.394

11. MNXR95377_c
   H2O + N2-Acetyl-L-ornithine → Acetate + Ornithine  (cytosol)
   Genes: Soil745|Soil745.peg.3109

12. MNXR95269_c
   Acetate + ATP ⇌ Acetyl phosphate + ADP  (cytosol)
   Genes: Soil745|Soil745.peg.774

13. MNXR103319_c
   Acetyl-CoA + Phosphate ⇌ Coenzyme A + Acetyl phosphate  (cytosol)
   Genes: Soil745|Soil745.peg.2525

14. MNXR95413_c
   Coenzyme A + Acetate + ATP → Diphosphate + AMP + Acetyl-CoA  (cytosol)
   Genes: Soil745|Soil745.peg.1778 or Soil745|Soil745.peg.791 or Soil745|Soil745.peg.802

15. MNXR95193_c
   Acetoacetate + Acetyl-CoA → Acetoacetyl-CoA + Acetate  (cytosol)
   Genes: Soil745|Soil745.peg.1312 or Soil745|Soil745.peg.5077 or (Soil745|Soil745.peg.1053 and Soil745|Soil745.peg.5077) or (Soil745|Soil745.peg.1312 and Soil745|Soil745.peg.5077)

16. MNXR95194_c
   2 Acetyl-CoA ⇌ Coenzyme A + Acetoacetyl-CoA  (cytosol)
   Genes: Soil745|Soil745.peg.1051 or Soil745|Soil745.peg.1069 or Soil745|Soil745.peg.2508 or Soil745|Soil745.peg.290 or Soil745|Soil745.peg.4199

17. MNXR100660_c
   Acetoacetyl-CoA + H2O + Acetyl-CoA → H+ + Coenzyme A + Hydroxymethylglutaryl CoA C27H39N7O20P3S  (cytosol)

18. MNXR100662_c
   Hydroxymethylglutaryl CoA C27H39N7O20P3S → Acetoacetate + Acetyl-CoA  (cytosol)
   Genes: Soil745|Soil745.peg.1805 or Soil745|Soil745.peg.1889

19. MNXR102148_c
   Acetoacetate + Succinyl-CoA → Acetoacetyl-CoA + Succinate  (cytosol)
   Genes: Soil745|Soil745.peg.1313 or Soil745|Soil745.peg.5078 or (Soil745|Soil745.peg.1052 and Soil745|Soil745.peg.1066) or (Soil745|Soil745.peg.1065 and Soil745|Soil745.peg.1066) or (Soil745|Soil745.peg.1065 and Soil745|Soil745.peg.5078)

20. MNXR106949_c
   Acetoacetyl-CoA + H2O → H+ + Coenzyme A + Acetoacetate  (cytosol)
   Genes: Soil745|Soil745.peg.1052 or Soil745|Soil745.peg.1313

21. MNXR106951_c
   Acetoacetate + Butanoyl-CoA ⇌ Acetoacetyl-CoA + Butyrate  (cytosol)
   Genes: Soil745|Soil745.peg.1052 or Soil745|Soil745.peg.1313

22. MNXR100565_c
   H+ + Acetoacetyl-CoA + Nicotinamide adenine dinucleotide phosphate - reduced → (S)-3-Hydroxybutanoyl-CoA + Nicotinamide adenine dinucleotide phosphate  (cytosol)
   Genes: Soil745|Soil745.peg.2507

23. MNXR97883_c
   (S)-3-Hydroxybutanoyl-CoA ⇌ H2O + Crotonoyl-CoA  (cytosol)
   Genes: Soil745|Soil745.peg.1587 or Soil745|Soil745.peg.286 or Soil745|Soil745.peg.3722 or Soil745|Soil745.peg.3727 or Soil745|Soil745.peg.394

24. MNXR95305_c
   H+ + Nicotinamide adenine dinucleotide - reduced + Crotonoyl-CoA → Butanoyl-CoA + Nicotinamide adenine dinucleotide  (cytosol)
   Genes: Soil745|Soil745.peg.1781 or Soil745|Soil745.peg.1893 or Soil745|Soil745.peg.2274 or Soil745|Soil745.peg.2505 or Soil745|Soil745.peg.2506

25. MNXR100777_c
   Butanoyl-CoA ⇌ Isobutyryl-CoA  (cytosol)
   Genes: Soil745|Soil745.peg.2503

26. MNXR95362_c
   O2 + 2 Isobutyryl-CoA → 2 H2O + 2 2-Methylprop-2-enoyl-CoA  (cytosol)
   Genes: Soil745|Soil745.peg.1781 or Soil745|Soil745.peg.1893 or Soil745|Soil745.peg.2274

27. MNXR138263_c
   H2O + 2-Methylprop-2-enoyl-CoA → (S)-3-Hydroxyisobutyryl-CoA  (cytosol)

28. MNXR137943_c
   H2O + (S)-3-Hydroxyisobutyryl-CoA → H+ + Coenzyme A + 3-Hydroxy-2-methylpropanoate  (cytosol)

29. MNXR100553_c
   3-Hydroxy-2-methylpropanoate + Nicotinamide adenine dinucleotide → H+ + Nicotinamide adenine dinucleotide - reduced + S Methylmalonate semialdehyde C4H5O3  (cytosol)
   Genes: Soil745|Soil745.peg.2276

30. MNXR101667_c
   Coenzyme A + S Methylmalonate semialdehyde C4H5O3 + Nicotinamide adenine dinucleotide → Nicotinamide adenine dinucleotide - reduced + CO2 + Propanoyl-CoA  (cytosol)
   Genes: Soil745|Soil745.peg.97

31. MNXR101664_c
   Coenzyme A + Nicotinamide adenine dinucleotide + Propanal ⇌ H+ + Nicotinamide adenine dinucleotide - reduced + Propanoyl-CoA  (cytosol)
   Genes: Soil745|Soil745.peg.97

32. MNXR103100_c
   ATP + Bicarbonate + Propanoyl-CoA → H+ + ADP + (S)-Methylmalonyl-CoA + Phosphate  (cytosol)
   Genes: Soil745|Soil745.peg.1887 or Soil745|Soil745.peg.1890 or Soil745|Soil745.peg.3382

33. MNXR101657_c
   (R)-Methylmalonyl-CoA ⇌ (S)-Methylmalonyl-CoA  (cytosol)
   Genes: Soil745|Soil745.peg.2133 or Soil745|Soil745.peg.3383

34. MNXR106756_c
   Pyruvate + (S)-Methylmalonyl-CoA ⇌ Oxaloacetate + Propanoyl-CoA  (cytosol)
   Genes: Soil745|Soil745.peg.2940

35. MNXR96079_c
   2-Oxoglutarate + L-Aspartate ⇌ Oxaloacetate + L-Glutamate  (cytosol)
   Genes: Soil745|Soil745.peg.3251 or Soil745|Soil745.peg.4496 or Soil745|Soil745.peg.4589

36. MNXR96920_c
   H2O + Acetyl-CoA + Oxaloacetate → H+ + Coenzyme A + Citrate  (cytosol)
   Genes: Soil745|Soil745.peg.745

37. MNXR95384_c
   Citrate ⇌ Isocitrate  (cytosol)
   Genes: Soil745|Soil745.peg.4047

38. MNXR100782_c
   Nicotinamide adenine dinucleotide + Isocitrate ⇌ Nicotinamide adenine dinucleotide - reduced + CO2 + 2-Oxoglutarate  (cytosol)

39. MNXR94830_c
   H+ + 2-Oxoglutarate + Isochorismate → CO2 + Pyruvate + 2-Succinyl-6-hydroxy-2,4-cyclohexadiene-1-carboxylate  (cytosol)
   Genes: Soil745|Soil745.peg.4013

40. MNXR104613_c
   2-Succinyl-6-hydroxy-2,4-cyclohexadiene-1-carboxylate → O-Succinylbenzoate + H2O  (cytosol)
   Genes: Soil745|Soil745.peg.5095

41. MNXR104612_c
   Coenzyme A + O-Succinylbenzoate + ATP → Diphosphate + O-Succinylbenzoyl-CoA + AMP  (cytosol)
   Genes: Soil745|Soil745.peg.4009

42. MNXR102012_c
   O-Succinylbenzoyl-CoA → Coenzyme A + 1,4-Dihydroxy-2-naphthoate  (cytosol)
   Genes: Soil745|Soil745.peg.4011

43. MNXR97406_c
   1,4-Dihydroxy-2-naphthoate + All-trans-Octaprenyl diphosphate → H+ + Diphosphate + CO2 + 2-Demethylmenaquinone 8  (cytosol)

44. MNXR95823_c
   S-Adenosyl-L-methionine + 2-Demethylmenaquinone 8 → H+ + S-Adenosyl-L-homocysteine + Menaquinone 8  (cytosol)
   Genes: Soil745|Soil745.peg.2297

45. MNXR138021_c
   S-Adenosyl-L-homocysteine + H2O ⇌ Adenosine + L-Homocysteine  (cytosol)

46. MNXR138198_c
   L-Serine + L-Homocysteine → L Cystathionine C7H14N2O4S + H2O  (cytosol)
   Genes: Soil745|Soil745.peg.3562

47. MNXR97014_c
   L Cystathionine C7H14N2O4S + H2O → Ammonium + 2-Oxobutanoate + L-Cysteine  (cytosol)
   Genes: Soil745|Soil745.peg.3561

48. MNXR95260_c
   H+ + 2-Oxobutanoate + Pyruvate → (S)-2-Aceto-2-hydroxybutanoate + CO2  (cytosol)
   Genes: Soil745|Soil745.peg.1926 or Soil745|Soil745.peg.2029 or Soil745|Soil745.peg.265 or Soil745|Soil745.peg.4179 or (Soil745|Soil745.peg.2029 and Soil745|Soil745.peg.5067) or (Soil745|Soil745.peg.662 and Soil745|Soil745.peg.663)

49. MNXR100902_c
   H+ + (S)-2-Aceto-2-hydroxybutanoate + Nicotinamide adenine dinucleotide phosphate - reduced → (R)-2,3-Dihydroxy-3-methylpentanoate + Nicotinamide adenine dinucleotide phosphate  (cytosol)
   Genes: Soil745|Soil745.peg.661

50. MNXR97359_c
   (R)-2,3-Dihydroxy-3-methylpentanoate → H2O + (S)-3-Methyl-2-oxopentanoate  (cytosol)
   Genes: Soil745|Soil745.peg.1286 or Soil745|Soil745.peg.1533

51. MNXR96228_c
   2-Oxoglutarate + L-Isoleucine ⇌ (S)-3-Methyl-2-oxopentanoate + L-Glutamate  (cytosol)
   Genes: Soil745|Soil745.peg.1615

52. MNXR102174_c
   Coenzyme A + (S)-3-Methyl-2-oxopentanoate + Nicotinamide adenine dinucleotide → Nicotinamide adenine dinucleotide - reduced + CO2 + 2-Methylbutanoyl-CoA  (cytosol)
   Genes: (Soil745|Soil745.peg.341 and Soil745|Soil745.peg.342 and Soil745|Soil745.peg.343) or (Soil745|Soil745.peg.3394 and Soil745|Soil745.peg.3395 and Soil745|Soil745.peg.3396 and Soil745|Soil745.peg.3397)

53. MNXR95309_c
   O2 + 2 2-Methylbutanoyl-CoA → 2 H2O + 2 Trans-2-Methylbut-2-enoyl-CoA  (cytosol)
   Genes: Soil745|Soil745.peg.1781 or Soil745|Soil745.peg.1893 or Soil745|Soil745.peg.2274

54. MNXR97894_c
   H2O + Trans-2-Methylbut-2-enoyl-CoA → (S)-3-Hydroxy-2-methylbutyryl-CoA  (cytosol)
   Genes: Soil745|Soil745.peg.1587

55. MNXR100550_c
   (S)-3-Hydroxy-2-methylbutyryl-CoA + Nicotinamide adenine dinucleotide ⇌ H+ + Nicotinamide adenine dinucleotide - reduced + 2-Methyl-3-acetoacetyl-CoA  (cytosol)
   Genes: Soil745|Soil745.peg.2276

56. MNXR95195_c
   Coenzyme A + 2-Methyl-3-acetoacetyl-CoA → Acetyl-CoA + Propanoyl-CoA  (cytosol)
   Genes: Soil745|Soil745.peg.1069 or Soil745|Soil745.peg.2275

57. MNXR95197_c
   Hexanoyl-CoA (n-C6:0CoA) + Acetyl-CoA ⇌ Coenzyme A + 3-Oxooctanoyl-CoA  (cytosol)
   Genes: Soil745|Soil745.peg.1051 or Soil745|Soil745.peg.2275 or Soil745|Soil745.peg.4199

58. MNXR109092_c
   Coenzyme A + 3-Oxooctanoyl-CoA → Acetyl-CoA + Hexanoyl CoA  (cytosol)
   Genes: Soil745|Soil745.peg.1069 or Soil745|Soil745.peg.5106 or Soil745|Soil745.peg.3275 or Soil745|Soil745.peg.4199 or Soil745|Soil745.peg.2275

59. MNXR95199_c
   Decanoyl-CoA (n-C10:0CoA) + Acetyl-CoA ⇌ Coenzyme A + 3-Oxododecanoyl-CoA  (cytosol)
   Genes: Soil745|Soil745.peg.1051 or Soil745|Soil745.peg.4199

60. MNXR95200_c
   Coenzyme A + 3-Oxododecanoyl-CoA → Acetyl-CoA + Decanoyl CoA C31H50N7O17P3S  (cytosol)
   Genes: Soil745|Soil745.peg.1069 or Soil745|Soil745.peg.5106 or Soil745|Soil745.peg.3275 or Soil745|Soil745.peg.4199 or Soil745|Soil745.peg.2275

61. MNXR95202_c
   Dodecanoyl CoA n C120CoA C33H54N7O17P3S + Acetyl-CoA ⇌ Coenzyme A + 3-Oxotetradecanoyl-CoA  (cytosol)
   Genes: Soil745|Soil745.peg.2275

62. MNXR104022_c
   H+ + Nicotinamide adenine dinucleotide phosphate - reduced + 3-Oxotetradecanoyl-CoA ⇌ (R)-3-hydroxytetradecanoyl-coa + Nicotinamide adenine dinucleotide phosphate  (cytosol)
   Genes: Soil745|Soil745.peg.4436

63. MNXR94872_c
   Coenzyme A + (R)-3-Hydroxytetradecanoyl-[acyl-carrier protein] ⇌ (R)-3-hydroxytetradecanoyl-coa + Acyl carrier protein  (cytosol)

64. MNXR95138_c
   Tetradecanoate (n-C14:0) + ATP + Acyl carrier protein → Diphosphate + AMP + Myristoyl-ACP (n-C14:0ACP)  (cytosol)
   Genes: Soil745|Soil745.peg.2839

65. MNXR94959_c
   H+ + Malonyl-[acyl-carrier protein] + Myristoyl-ACP (n-C14:0ACP) → CO2 + 3-Oxohexadecanoyl-[acyl-carrier protein] + Acyl carrier protein  (cytosol)
   Genes: Soil745|Soil745.peg.5172

66. MNXR94946_c
   H+ + 3-Oxohexadecanoyl-[acyl-carrier protein] + Nicotinamide adenine dinucleotide phosphate - reduced ⇌ R-3-hydroxypalmitoyl-[acyl-carrier protein] + Nicotinamide adenine dinucleotide phosphate  (cytosol)
   Genes: Soil745|Soil745.peg.1127 or Soil745|Soil745.peg.1968 or Soil745|Soil745.peg.3726 or Soil745|Soil745.peg.4436

67. MNXR94881_c
   R-3-hydroxypalmitoyl-[acyl-carrier protein] → H2O + Trans-Hexadec-2-enoyl-[acyl-carrier protein]  (cytosol)

68. MNXR97855_c
   H+ + Nicotinamide adenine dinucleotide - reduced + Trans-Hexadec-2-enoyl-[acyl-carrier protein] → Palmitoyl-ACP (n-C16:0ACP) + Nicotinamide adenine dinucleotide  (cytosol)
   Genes: Soil745|Soil745.peg.1768

69. MNXR94961_c
   H+ + Malonyl-[acyl-carrier protein] + Palmitoyl-ACP (n-C16:0ACP) → CO2 + 3-Oxooctadecanoyl-[acyl-carrier protein] + Acyl carrier protein  (cytosol)
   Genes: Soil745|Soil745.peg.5172

70. MNXR94948_c
   H+ + 3-Oxooctadecanoyl-[acyl-carrier protein] + Nicotinamide adenine dinucleotide phosphate - reduced ⇌ Nicotinamide adenine dinucleotide phosphate + (R)-3-Hydroxyoctadecanoyl-[acyl-carrier protein]  (cytosol)
   Genes: Soil745|Soil745.peg.1127 or Soil745|Soil745.peg.1968 or Soil745|Soil745.peg.3726 or Soil745|Soil745.peg.4436

71. MNXR94883_c
   (R)-3-Hydroxyoctadecanoyl-[acyl-carrier protein] → H2O + Trans-octadec-2-enoyl-[acyl-carrier protein]  (cytosol)

72. MNXR97859_c
   H+ + Nicotinamide adenine dinucleotide - reduced + Trans-octadec-2-enoyl-[acyl-carrier protein] → Octadecanoyl-ACP (n-C18:0ACP) + Nicotinamide adenine dinucleotide  (cytosol)
   Genes: Soil745|Soil745.peg.1768

73. MNXR95400_c
   H+ + Octadecanoyl-ACP (n-C18:0ACP) + Phosphate → Octadecanoyl-phosphate (n-C18:0) + Acyl carrier protein  (cytosol)
   Genes: Soil745|Soil745.peg.2839 or Soil745|Soil745.peg.2842

74. MNXR95881_c
   Octadecanoyl-phosphate (n-C18:0) + H2O → 2 H+ + Octadecanoate (n-C18:0) + Phosphate  (cytosol)

75. MNXR94776_c
   2-Acyl-sn-glycero-3-phosphoglycerol (n-C18:0) + Octadecanoate (n-C18:0) + ATP → Diphosphate + AMP + Phosphatidylglycerol (dioctadecanoyl, n-C18:0)  (cytosol)

76. MNXR95145_c
   Octadecanoate (n-C18:0) + ATP + Acyl carrier protein → Diphosphate + AMP + Octadecanoyl-ACP (n-C18:0ACP)  (cytosol)
   Genes: Soil745|Soil745.peg.2839

77. MNXR95565_c
   Octadecanoyl-ACP (n-C18:0ACP) + 1-octadecanoyl-sn-glycerol 3-phosphate → 1,2-dioctadecanoyl-sn-glycerol 3-phosphate + Acyl carrier protein  (cytosol)
   Genes: Soil745|Soil745.peg.4538

78. MNXR97160_c
   H+ + 1,2-dioctadecanoyl-sn-glycerol 3-phosphate + CTP → Diphosphate + CDP-1,2-dioctadecanoylglycerol  (cytosol)
   Genes: Soil745|Soil745.peg.761

79. MNXR102595_c
   CDP-1,2-dioctadecanoylglycerol + Glycerol 3-phosphate → H+ + CMP + Phosphatidylglycerophosphate (dioctadecanoyl, n-C18:0)  (cytosol)

80. MNXR103271_c
   CDP-1,2-dioctadecanoylglycerol + L-Serine → H+ + CMP + Phosphatidylserine (dioctadecanoyl, n-C18:0)  (cytosol)
   Genes: Soil745|Soil745.peg.3552

81. MNXR103234_c
   H+ + Phosphatidylserine (dioctadecanoyl, n-C18:0) → CO2 + Phosphatidylethanolamine (dioctadecanoyl, n-C18:0)  (cytosol)

82. MNXR95141_c
   ATP + Tetradecenoate (n-C14:1) + Acyl carrier protein → Diphosphate + AMP + Cis-tetradec-7-enoyl-[acyl-carrier protein] (n-C14:1)  (cytosol)
   Genes: Soil745|Soil745.peg.2839

83. MNXR94960_c
   H+ + Cis-tetradec-7-enoyl-[acyl-carrier protein] (n-C14:1) + Malonyl-[acyl-carrier protein] → CO2 + 3-oxo-cis-palm-9-eoyl-[acyl-carrier protein] + Acyl carrier protein  (cytosol)
   Genes: Soil745|Soil745.peg.5172

84. MNXR94947_c
   H+ + Nicotinamide adenine dinucleotide phosphate - reduced + 3-oxo-cis-palm-9-eoyl-[acyl-carrier protein] → Nicotinamide adenine dinucleotide phosphate + (R)-3-hydroxy-cis-palm-9-eoyl-[acyl-carrier protein]  (cytosol)
   Genes: Soil745|Soil745.peg.1127 or Soil745|Soil745.peg.1968 or Soil745|Soil745.peg.3726 or Soil745|Soil745.peg.4436

85. MNXR94882_c
   (R)-3-hydroxy-cis-palm-9-eoyl-[acyl-carrier protein] → H2O + Trans-3-cis-9-palmitoleoyl-[acyl-carrier protein]  (cytosol)

86. MNXR97857_c
   H+ + Nicotinamide adenine dinucleotide - reduced + Trans-3-cis-9-palmitoleoyl-[acyl-carrier protein] → Nicotinamide adenine dinucleotide + Cis-hexadec-9-enoyl-[acyl-carrier protein] (n-C16:1)  (cytosol)
   Genes: Soil745|Soil745.peg.1768

87. MNXR94962_c
   H+ + Malonyl-[acyl-carrier protein] + Cis-hexadec-9-enoyl-[acyl-carrier protein] (n-C16:1) → CO2 + 3-oxo-cis-vacc-11-enoyl-[acyl-carrier protein] + Acyl carrier protein  (cytosol)
   Genes: Soil745|Soil745.peg.5172

88. MNXR94949_c
   H+ + Nicotinamide adenine dinucleotide phosphate - reduced + 3-oxo-cis-vacc-11-enoyl-[acyl-carrier protein] → Nicotinamide adenine dinucleotide phosphate + (R)-3-hydroxy-cis-vacc-11-enoyl-[acyl-carrier protein]  (cytosol)
   Genes: Soil745|Soil745.peg.1127 or Soil745|Soil745.peg.1968 or Soil745|Soil745.peg.3726 or Soil745|Soil745.peg.4436

89. MNXR94884_c
   (R)-3-hydroxy-cis-vacc-11-enoyl-[acyl-carrier protein] → H2O + Trans-3-cis-11-vacceoyl-[acyl-carrier protein]  (cytosol)

90. MNXR97861_c
   H+ + Nicotinamide adenine dinucleotide - reduced + Trans-3-cis-11-vacceoyl-[acyl-carrier protein] → Nicotinamide adenine dinucleotide + Cis-octadec-11-enoyl-[acyl-carrier protein] (n-C18:1)  (cytosol)
   Genes: Soil745|Soil745.peg.1768

91. MNXR95401_c
   H+ + Cis-octadec-11-enoyl-[acyl-carrier protein] (n-C18:1) + Phosphate → Octadecanoyl-phosphate (n-C18:1) + Acyl carrier protein  (cytosol)
   Genes: Soil745|Soil745.peg.2839 or Soil745|Soil745.peg.2842

92. MNXR95882_c
   Octadecanoyl-phosphate (n-C18:1) + H2O → 2 H+ + Octadecenoate (n-C18:1) + Phosphate  (cytosol)

93. MNXR94777_c
   ATP + Octadecenoate (n-C18:1) + 2-Acyl-sn-glycero-3-phosphoglycerol (n-C18:1) → Diphosphate + AMP + Phosphatidylglycerol (dioctadec-11-enoyl, n-C18:1)  (cytosol)

94. MNXR95144_c
   ATP + Octadecenoate (n-C18:1) + Acyl carrier protein → Diphosphate + AMP + Cis-octadec-11-enoyl-[acyl-carrier protein] (n-C18:1)  (cytosol)
   Genes: Soil745|Soil745.peg.2839

95. MNXR95567_c
   Cis-octadec-11-enoyl-[acyl-carrier protein] (n-C18:1) + 1-octadec-11-enoyl-sn-glycerol 3-phosphate → 1,2-dioctadec-11-enoyl-sn-glycerol 3-phosphate + Acyl carrier protein  (cytosol)
   Genes: Soil745|Soil745.peg.4538

96. MNXR97161_c
   H+ + CTP + 1,2-dioctadec-11-enoyl-sn-glycerol 3-phosphate → Diphosphate + CDP-1,2-dioctadec-11-enoylglycerol  (cytosol)
   Genes: Soil745|Soil745.peg.761

97. MNXR102596_c
   CDP-1,2-dioctadec-11-enoylglycerol + Glycerol 3-phosphate → H+ + CMP + Phosphatidylglycerophosphate (dioctadec-11-enoyl, n-C18:1)  (cytosol)

98. MNXR95142_c
   Hexadecanoate (n-C16:0) + ATP + Acyl carrier protein → Diphosphate + AMP + Palmitoyl-ACP (n-C16:0ACP)  (cytosol)
   Genes: Soil745|Soil745.peg.2839

99. MNXR95398_c
   H+ + Palmitoyl-ACP (n-C16:0ACP) + Phosphate → Hexadecanoyl-phosphate (n-C16:0) + Acyl carrier protein  (cytosol)
   Genes: Soil745|Soil745.peg.2839 or Soil745|Soil745.peg.2842

100. MNXR95879_c
   Hexadecanoyl-phosphate (n-C16:0) + H2O → 2 H+ + Hexadecanoate (n-C16:0) + Phosphate  (cytosol)

101. MNXR94774_c
   Hexadecanoate (n-C16:0) + ATP + 2-Acyl-sn-glycero-3-phosphoglycerol (n-C16:0) → Diphosphate + AMP + Phosphatidylglycerol (dihexadecanoyl, n-C16:0)  (cytosol)

102. MNXR99153_c
   Hexadecanoate (n-C16:0) + Coenzyme A + ATP → Diphosphate + AMP + Palmitoyl-CoA (n-C16:0CoA)  (cytosol)
   Genes: Soil745|Soil745.peg.1892 or Soil745|Soil745.peg.427 or Soil745|Soil745.peg.695

103. MNXR95204_c
   Coenzyme A + 3-Oxooctadecanoyl-CoA ⇌ Acetyl-CoA + Palmitoyl-CoA (n-C16:0CoA)  (cytosol)
   Genes: Soil745|Soil745.peg.1051 or Soil745|Soil745.peg.4199

104. MNXR95210_c
   Coenzyme A + Acetaldehyde + Nicotinamide adenine dinucleotide ⇌ H+ + Nicotinamide adenine dinucleotide - reduced + Acetyl-CoA  (cytosol)
   Genes: Soil745|Soil745.peg.2191

105. MNXR95219_c
   Acetyl-CoA + ATP + Bicarbonate → H+ + Malonyl-CoA + ADP + Phosphate  (cytosol)
   Genes: Soil745|Soil745.peg.1891 or Soil745|Soil745.peg.3382 or Soil745|Soil745.peg.4204 or Soil745|Soil745.peg.4986 or (Soil745|Soil745.peg.4204 and Soil745|Soil745.peg.4986) or (Soil745|Soil745.peg.3416 and Soil745|Soil745.peg.3417 and Soil745|Soil745.peg.4582 and Soil745|Soil745.peg.754 and Soil745|Soil745.peg.755)

106. MNXR99382_c
   3 H+ + Malonyl-CoA + 2 Nicotinamide adenine dinucleotide phosphate - reduced + Octanoate (n-C8:0) → Coenzyme A + CO2 + Decanoate (n-C10:0) + H2O + 2 Nicotinamide adenine dinucleotide phosphate  (cytosol)
   Genes: Soil745|Soil745.peg.1966

107. MNXR95147_c
   Decanoate (n-C10:0) + ATP + Acyl carrier protein → Diphosphate + AMP + Decanoyl-ACP (n-C10:0ACP)  (cytosol)
   Genes: Soil745|Soil745.peg.2839

108. MNXR94955_c
   H+ + Malonyl-[acyl-carrier protein] + Decanoyl-ACP (n-C10:0ACP) → CO2 + 3-Oxododecanoyl-[acyl-carrier protein] + Acyl carrier protein  (cytosol)
   Genes: Soil745|Soil745.peg.5172

109. MNXR94942_c
   H+ + 3-Oxododecanoyl-[acyl-carrier protein] + Nicotinamide adenine dinucleotide phosphate - reduced ⇌ (R)-3-Hydroxydodecanoyl-[acyl-carrier protein] + Nicotinamide adenine dinucleotide phosphate  (cytosol)
   Genes: Soil745|Soil745.peg.1127 or Soil745|Soil745.peg.1968 or Soil745|Soil745.peg.3726 or Soil745|Soil745.peg.4436

110. MNXR94877_c
   (R)-3-Hydroxydodecanoyl-[acyl-carrier protein] → H2O + Trans-Dodec-2-enoyl-[acyl-carrier protein]  (cytosol)

111. MNXR97847_c
   H+ + Nicotinamide adenine dinucleotide - reduced + Trans-Dodec-2-enoyl-[acyl-carrier protein] → Nicotinamide adenine dinucleotide + Dodecanoyl-ACP (n-C12:0ACP)  (cytosol)
   Genes: Soil745|Soil745.peg.1768

112. MNXR94957_c
   H+ + Malonyl-[acyl-carrier protein] + Dodecanoyl-ACP (n-C12:0ACP) → CO2 + 3-Oxotetradecanoyl-[acyl-carrier protein] + Acyl carrier protein  (cytosol)
   Genes: Soil745|Soil745.peg.5172

113. MNXR94944_c
   H+ + 3-Oxotetradecanoyl-[acyl-carrier protein] + Nicotinamide adenine dinucleotide phosphate - reduced → Nicotinamide adenine dinucleotide phosphate + (R)-3-Hydroxytetradecanoyl-[acyl-carrier protein]  (cytosol)
   Genes: Soil745|Soil745.peg.1968 or Soil745|Soil745.peg.1349

114. MNXR94879_c
   (R)-3-Hydroxytetradecanoyl-[acyl-carrier protein] → H2O + Trans-Tetradec-2-enoyl-[acyl-carrier protein]  (cytosol)

115. MNXR97851_c
   H+ + Nicotinamide adenine dinucleotide - reduced + Trans-Tetradec-2-enoyl-[acyl-carrier protein] → Nicotinamide adenine dinucleotide + Myristoyl-ACP (n-C14:0ACP)  (cytosol)
   Genes: Soil745|Soil745.peg.1768

116. MNXR95396_c
   H+ + Myristoyl-ACP (n-C14:0ACP) + Phosphate → Tetradecanoyl-phosphate (n-C14:0) + Acyl carrier protein  (cytosol)
   Genes: Soil745|Soil745.peg.2839 or Soil745|Soil745.peg.2842

117. MNXR95877_c
   Tetradecanoyl-phosphate (n-C14:0) + H2O → 2 H+ + Tetradecanoate (n-C14:0) + Phosphate  (cytosol)

118. MNXR94758_c
   Tetradecanoate (n-C14:0) + ATP + 2-Acyl-sn-glycero-3-phosphoethanolamine (n-C14:0) → Diphosphate + AMP + Phosphatidylethanolamine (ditetradecanoyl, n-C14:0)  (cytosol)

119. MNXR94772_c
   Tetradecanoate (n-C14:0) + ATP + 2-Acyl-sn-glycero-3-phosphoglycerol (n-C14:0) → Diphosphate + AMP + Phosphatidylglycerol (ditetradecanoyl, n-C14:0)  (cytosol)

120. MNXR99145_c
   Coenzyme A + Tetradecanoate (n-C14:0) + ATP → Diphosphate + AMP + Tetradecanoyl-CoA (n-C14:0CoA)  (cytosol)
   Genes: Soil745|Soil745.peg.1892 or Soil745|Soil745.peg.427 or Soil745|Soil745.peg.695

121. MNXR95300_c
   Tetradecanoyl-CoA (n-C14:0CoA) + Flavin adenine dinucleotide oxidized ⇌ Flavin adenine dinucleotide reduced + Trans-Tetradec-2-enoyl-CoA  (cytosol)
   Genes: Soil745|Soil745.peg.1969 or Soil745|Soil745.peg.1970 or Soil745|Soil745.peg.4087

122. MNXR96940_c
   Tetradecenoyl-CoA (n-C14:1CoA) ⇌ Trans-Tetradec-2-enoyl-CoA  (cytosol)
   Genes: Soil745|Soil745.peg.1587 or Soil745|Soil745.peg.286 or Soil745|Soil745.peg.3722 or Soil745|Soil745.peg.3727 or Soil745|Soil745.peg.394 or Soil745|Soil745.peg.907

123. MNXR97891_c
   H2O + Trans-Tetradec-2-enoyl-CoA → (S)-3-Hydroxytetradecanoyl-CoA  (cytosol)
   Genes: Soil745|Soil745.peg.1587

124. MNXR100547_c_2
   (S)-3-Hydroxytetradecanoyl-CoA + Nicotinamide adenine dinucleotide → H+ + Nicotinamide adenine dinucleotide - reduced + 3-Oxotetradecanoyl-CoA  (cytosol)
   Genes: Soil745|Soil745.peg.3273 or Soil745|Soil745.peg.907

125. MNXR95201_c
   Coenzyme A + 3-Oxotetradecanoyl-CoA → Acetyl-CoA + Dodecanoyl-CoA (n-C12:0CoA)  (cytosol)
   Genes: Soil745|Soil745.peg.1069 or Soil745|Soil745.peg.5106 or Soil745|Soil745.peg.3275 or Soil745|Soil745.peg.4199 or Soil745|Soil745.peg.2275

126. MNXR95259_c
   Acetyl-CoA + L-Glutamate → H+ + Coenzyme A + N-Acetyl-L-glutamate  (cytosol)
   Genes: Soil745|Soil745.peg.475

127. MNXR95256_c
   ATP + N-Acetyl-L-glutamate → N-Acetyl-L-glutamyl 5-phosphate + ADP  (cytosol)
   Genes: Soil745|Soil745.peg.476

128. MNXR95530_c
   H+ + N-Acetyl-L-glutamyl 5-phosphate + Nicotinamide adenine dinucleotide phosphate - reduced → N-Acetyl-L-glutamate 5-semialdehyde + Nicotinamide adenine dinucleotide phosphate + Phosphate  (cytosol)
   Genes: Soil745|Soil745.peg.474

129. MNXR95388_c
   2-Oxoglutarate + N2-Acetyl-L-ornithine ⇌ N-Acetyl-L-glutamate 5-semialdehyde + L-Glutamate  (cytosol)
   Genes: Soil745|Soil745.peg.477

130. MNXR101860_c
   N-Acetyl-L-glutamate 5-semialdehyde + H2O → L-Glutamate 5-semialdehyde + Acetate  (cytosol)
   Genes: Soil745|Soil745.peg.3109

131. MNXR99897_c
   L-Glutamate 5-semialdehyde → H+ + 1-Pyrroline-5-carboxylate + H2O  (cytosol)
   Genes: none (spontaneous)

132. MNXR102301_c
   1-Pyrroline-5-carboxylate + 2 H2O + Nicotinamide adenine dinucleotide → H+ + Nicotinamide adenine dinucleotide - reduced + L-Glutamate  (cytosol)
   Genes: Soil745|Soil745.peg.2119

133. MNXR95698_c
   2-Oxoglutarate + L-Alanine ⇌ Pyruvate + L-Glutamate  (cytosol)
   Genes: Soil745|Soil745.peg.2196

134. MNXR95271_c
   H+ + 2 Pyruvate → (S)-2-Acetolactate + CO2  (cytosol)
   Genes: Soil745|Soil745.peg.1926 or Soil745|Soil745.peg.2029 or Soil745|Soil745.peg.265 or Soil745|Soil745.peg.4179 or (Soil745|Soil745.peg.2029 and Soil745|Soil745.peg.5067) or (Soil745|Soil745.peg.662 and Soil745|Soil745.peg.663)

135. MNXR97523_c
   H+ + (S)-2-Acetolactate + Nicotinamide adenine dinucleotide phosphate - reduced → (R)-2,3-Dihydroxy-3-methylbutanoate + Nicotinamide adenine dinucleotide phosphate  (cytosol)
   Genes: Soil745|Soil745.peg.661

136. MNXR97358_c
   (R)-2,3-Dihydroxy-3-methylbutanoate → H2O + 3-Methyl-2-oxobutanoate  (cytosol)
   Genes: Soil745|Soil745.peg.1286 or Soil745|Soil745.peg.1533

137. MNXR100879_c
   H2O + Acetyl-CoA + 3-Methyl-2-oxobutanoate → H+ + Coenzyme A + 3-Carboxy-3-hydroxy-4-methylpentanoate  (cytosol)
   Genes: Soil745|Soil745.peg.660

138. MNXR100826_c
   2-Isopropylmaleate + H2O ⇌ 3-Carboxy-3-hydroxy-4-methylpentanoate  (cytosol)
   Genes: Soil745|Soil745.peg.657 and Soil745|Soil745.peg.658

139. MNXR113536_c
   3-Carboxy-3-hydroxy-4-methylpentanoate → 3-Carboxy-2-hydroxy-4-methylpentanoate  (cytosol)
   Genes: Soil745|Soil745.peg.658

140. MNXR100878_c
   Nicotinamide adenine dinucleotide + 3-Carboxy-2-hydroxy-4-methylpentanoate → H+ + Nicotinamide adenine dinucleotide - reduced + 3-Carboxy-4-methyl-2-oxopentanoate  (cytosol)
   Genes: Soil745|Soil745.peg.659

141. MNXR102180_c
   H+ + 3-Carboxy-4-methyl-2-oxopentanoate → CO2 + 4-Methyl-2-oxopentanoate  (cytosol)
   Genes: none (spontaneous)

142. MNXR96229_c
   L-Leucine + 2-Oxoglutarate ⇌ 4-Methyl-2-oxopentanoate + L-Glutamate  (cytosol)
   Genes: Soil745|Soil745.peg.1615

143. MNXR101096_c
   L-Leucine + H2O + Nicotinamide adenine dinucleotide ⇌ H+ + Nicotinamide adenine dinucleotide - reduced + Ammonium + 4-Methyl-2-oxopentanoate  (cytosol)
   Genes: Soil745|Soil745.peg.3398

144. MNXR102172_c
   Coenzyme A + 4-Methyl-2-oxopentanoate + Nicotinamide adenine dinucleotide → Nicotinamide adenine dinucleotide - reduced + CO2 + Isovaleryl-CoA  (cytosol)
   Genes: (Soil745|Soil745.peg.341 and Soil745|Soil745.peg.342 and Soil745|Soil745.peg.343) or (Soil745|Soil745.peg.3394 and Soil745|Soil745.peg.3395 and Soil745|Soil745.peg.3396 and Soil745|Soil745.peg.3397)

145. MNXR105214_c
   Coenzyme A + Ferredoxin (oxidized form 4:2) + 4-Methyl-2-oxopentanoate ⇌ H+ + CO2 + Ferredoxin (reduced form 4:2) + Isovaleryl-CoA  (cytosol)

146. MNXR100292_c
   2 H+ + Ferredoxin (reduced form 4:2) + 2-Oxoglutarate + L-Glutamine → Ferredoxin (oxidized form 4:2) + 2 L-Glutamate  (cytosol)
   Genes: Soil745|Soil745.peg.3297

147. MNXR100760_c
   Ferredoxin (oxidized form 4:2) + 2 H2 + Nicotinamide adenine dinucleotide phosphate ⇌ 3 H+ + Ferredoxin (reduced form 4:2) + Nicotinamide adenine dinucleotide phosphate - reduced  (cytosol)
   Genes: Soil745|Soil745.peg.4078

148. MNXR100759_c
   3 H+ + Nicotinamide adenine dinucleotide - reduced + Ferredoxin (reduced form 4:2) → Ferredoxin (oxidized form 4:2) + 2 H2 + Nicotinamide adenine dinucleotide  (cytosol)
   Genes: Soil745|Soil745.peg.4078

149. MNXR138532_c
   Coenzyme A + Ferredoxin (oxidized form 4:2) + Phenylpyruvate ⇌ H+ + CO2 + Ferredoxin (reduced form 4:2) + Phenylacetyl-CoA  (cytosol)

150. MNXR100858_c
   Coenzyme A + Ferredoxin (oxidized form 4:2) + Indolepyruvate C11H8NO3 ⇌ H+ + CO2 + Ferredoxin (reduced form 4:2) + S-2-(indol-3-yl)acetyl-CoA  (cytosol)

151. MNXR101862_c
   Ferredoxin (reduced form 4:2) + Flavin adenine dinucleotide reduced + 2 Nicotinamide adenine dinucleotide ⇌ 2 Nicotinamide adenine dinucleotide - reduced + Ferredoxin (oxidized form 4:2) + Flavin adenine dinucleotide oxidized  (cytosol)
   Genes: Soil745|Soil745.peg.691 or Soil745|Soil745.peg.692

152. MNXR102314_c
   H+ + O2 + Phenylacetyl-CoA + Nicotinamide adenine dinucleotide phosphate - reduced → Ring 1,2-epoxyphenylacetyl-CoA + H2O + Nicotinamide adenine dinucleotide phosphate  (cytosol)
   Genes: Soil745|Soil745.peg.284 or (Soil745|Soil745.peg.281 and Soil745|Soil745.peg.284)

153. MNXR103993_c
   Ring 1,2-epoxyphenylacetyl-CoA ⇌ 2-oxepin-2(3H)-ylideneacetyl-CoA  (cytosol)
   Genes: Soil745|Soil745.peg.287

154. MNXR102240_c
   2 H2O + 2-oxepin-2(3H)-ylideneacetyl-CoA + Nicotinamide adenine dinucleotide phosphate → 2 H+ + 3-oxo-5,6-dehydrosuberyl-CoA + Nicotinamide adenine dinucleotide phosphate - reduced  (cytosol)

155. MNXR102241_c
   Coenzyme A + 3-oxo-5,6-dehydrosuberyl-CoA → Acetyl-CoA + 2,3-dehydroadipyl-CoA  (cytosol)
   Genes: Soil745|Soil745.peg.287 and Soil745|Soil745.peg.290

156. MNXR95376_c
   Acetyl-CoA + Acyl carrier protein ⇌ Coenzyme A + Acetyl-ACP  (cytosol)
   Genes: Soil745|Soil745.peg.1966 or Soil745|Soil745.peg.2839 or Soil745|Soil745.peg.5172

157. MNXR100912_c
   H+ + Acetyl-ACP + Malonyl-[acyl-carrier protein] → Acetoacetyl-ACP + CO2 + Acyl carrier protein  (cytosol)
   Genes: Soil745|Soil745.peg.5172

158. MNXR94950_c
   H+ + Acetoacetyl-ACP + Nicotinamide adenine dinucleotide phosphate - reduced ⇌ Nicotinamide adenine dinucleotide phosphate + (3R)-3-Hydroxyacyl-[acyl-carrier protein]  (cytosol)
   Genes: Soil745|Soil745.peg.1127 or Soil745|Soil745.peg.1968 or Soil745|Soil745.peg.3726 or Soil745|Soil745.peg.4436

159. MNXR94885_c
   (3R)-3-Hydroxyacyl-[acyl-carrier protein] → H2O + But-2-enoyl-[acyl-carrier protein]  (cytosol)

160. MNXR97863_c
   H+ + Nicotinamide adenine dinucleotide - reduced + But-2-enoyl-[acyl-carrier protein] → Nicotinamide adenine dinucleotide + Butyryl-ACP (n-C4:0ACP)  (cytosol)
   Genes: Soil745|Soil745.peg.1768

161. MNXR94963_c
   H+ + Malonyl-[acyl-carrier protein] + Butyryl-ACP (n-C4:0ACP) → CO2 + 3-Oxohexanoyl-[acyl-carrier protein] + Acyl carrier protein  (cytosol)
   Genes: Soil745|Soil745.peg.5172

162. MNXR94952_c
   H+ + 3-Oxohexanoyl-[acyl-carrier protein] + Nicotinamide adenine dinucleotide phosphate - reduced ⇌ (R)-3-Hydroxyhexanoyl-[acyl-carrier protein] + Nicotinamide adenine dinucleotide phosphate  (cytosol)
   Genes: Soil745|Soil745.peg.1127 or Soil745|Soil745.peg.1968 or Soil745|Soil745.peg.3726 or Soil745|Soil745.peg.4436

163. MNXR94887_c
   (R)-3-Hydroxyhexanoyl-[acyl-carrier protein] → H2O + Trans-Hex-2-enoyl-[acyl-carrier protein]  (cytosol)

164. MNXR97865_c
   H+ + Nicotinamide adenine dinucleotide - reduced + Trans-Hex-2-enoyl-[acyl-carrier protein] → Nicotinamide adenine dinucleotide + Hexanoyl-ACP (n-C6:0ACP)  (cytosol)
   Genes: Soil745|Soil745.peg.1768

165. MNXR94964_c
   H+ + Malonyl-[acyl-carrier protein] + Hexanoyl-ACP (n-C6:0ACP) → CO2 + 3-Oxooctanoyl-[acyl-carrier protein] + Acyl carrier protein  (cytosol)
   Genes: Soil745|Soil745.peg.5172

166. MNXR94953_c
   H+ + 3-Oxooctanoyl-[acyl-carrier protein] + Nicotinamide adenine dinucleotide phosphate - reduced → (R)-3-Hydroxyoctanoyl-[acyl-carrier protein] + Nicotinamide adenine dinucleotide phosphate  (cytosol)
   Genes: Soil745|Soil745.peg.1968 or Soil745|Soil745.peg.1349

167. MNXR94888_c
   (R)-3-Hydroxyoctanoyl-[acyl-carrier protein] → H2O + Trans-Oct-2-enoyl-[acyl-carrier protein]  (cytosol)

168. MNXR97867_c
   H+ + Nicotinamide adenine dinucleotide - reduced + Trans-Oct-2-enoyl-[acyl-carrier protein] → Nicotinamide adenine dinucleotide + Octanoyl-ACP (n-C8:0ACP)  (cytosol)
   Genes: Soil745|Soil745.peg.1768

169. MNXR94954_c
   H+ + Malonyl-[acyl-carrier protein] + Octanoyl-ACP (n-C8:0ACP) → CO2 + 3-Oxodecanoyl-[acyl-carrier protein] + Acyl carrier protein  (cytosol)
   Genes: Soil745|Soil745.peg.5172

170. MNXR94941_c
   H+ + 3-Oxodecanoyl-[acyl-carrier protein] + Nicotinamide adenine dinucleotide phosphate - reduced → Nicotinamide adenine dinucleotide phosphate + (R)-3-Hydroxydecanoyl-[acyl-carrier protein]  (cytosol)
   Genes: Soil745|Soil745.peg.1968 or Soil745|Soil745.peg.1349

171. MNXR94876_c
   (R)-3-Hydroxydecanoyl-[acyl-carrier protein] → H2O + Trans-Dec-2-enoyl-[acyl-carrier protein]  (cytosol)

172. MNXR97845_c
   H+ + Nicotinamide adenine dinucleotide - reduced + Trans-Dec-2-enoyl-[acyl-carrier protein] → Nicotinamide adenine dinucleotide + Decanoyl-ACP (n-C10:0ACP)  (cytosol)
   Genes: Soil745|Soil745.peg.1768

173. MNXR99388_c
   3 H+ + Malonyl-[acyl-carrier protein] + 2 Nicotinamide adenine dinucleotide phosphate - reduced + Decanoyl-ACP (n-C10:0ACP) → CO2 + H2O + 2 Nicotinamide adenine dinucleotide phosphate + Dodecanoyl-ACP (n-C12:0ACP) + Acyl carrier protein  (cytosol)
   Genes: (Soil745|Soil745.peg.294 and Soil745|Soil745.peg.3751) or (Soil745|Soil745.peg.294 and Soil745|Soil745.peg.4435)

174. MNXR95395_c
   H+ + Dodecanoyl-ACP (n-C12:0ACP) + Phosphate → Dodecanoly-phosphate (n-C12:0) + Acyl carrier protein  (cytosol)
   Genes: Soil745|Soil745.peg.2839 or Soil745|Soil745.peg.2842

175. MNXR95876_c
   Dodecanoly-phosphate (n-C12:0) + H2O → 2 H+ + Dodecanoate (n-C12:0) + Phosphate  (cytosol)

176. MNXR94771_c
   Dodecanoate (n-C12:0) + ATP + 2-Acyl-sn-glycero-3-phosphoglycerol (n-C12:0) → Diphosphate + AMP + Phosphatidylglycerol (didodecanoyl, n-C12:0)  (cytosol)

177. MNXR95146_c
   Dodecanoate (n-C12:0) + ATP + Acyl carrier protein → Diphosphate + AMP + Dodecanoyl-ACP (n-C12:0ACP)  (cytosol)
   Genes: Soil745|Soil745.peg.2839

178. MNXR95558_c
   1-dodecanoyl-sn-glycerol 3-phosphate + Dodecanoyl-ACP (n-C12:0ACP) → 1,2-didodecanoyl-sn-glycerol 3-phosphate + Acyl carrier protein  (cytosol)

179. MNXR97154_c
   H+ + CTP + 1,2-didodecanoyl-sn-glycerol 3-phosphate → Diphosphate + CDP-1,2-didodecanoylglycerol  (cytosol)
   Genes: Soil745|Soil745.peg.761

180. MNXR102589_c
   CDP-1,2-didodecanoylglycerol + Glycerol 3-phosphate → H+ + CMP + Phosphatidylglycerophosphate (didodecanoyl, n-C12:0)  (cytosol)

181. MNXR103266_c
   CDP-1,2-didodecanoylglycerol + L-Serine → H+ + CMP + Phosphatidylserine (didodecanoyl, n-C12:0)  (cytosol)
   Genes: Soil745|Soil745.peg.3552

182. MNXR103229_c
   H+ + Phosphatidylserine (didodecanoyl, n-C12:0) → CO2 + Phosphatidylethanolamine (didodecanoyl, n-C12:0)  (cytosol)

183. MNXR95143_c
   ATP + Acyl carrier protein + Hexadecenoate (n-C16:1) → Diphosphate + AMP + Cis-hexadec-9-enoyl-[acyl-carrier protein] (n-C16:1)  (cytosol)
   Genes: Soil745|Soil745.peg.2839

184. MNXR95399_c
   H+ + Cis-hexadec-9-enoyl-[acyl-carrier protein] (n-C16:1) + Phosphate → Hexadecanoyl-phosphate (n-C16:1) + Acyl carrier protein  (cytosol)
   Genes: Soil745|Soil745.peg.2839 or Soil745|Soil745.peg.2842

185. MNXR95880_c
   Hexadecanoyl-phosphate (n-C16:1) + H2O → 2 H+ + Phosphate + Hexadecenoate (n-C16:1)  (cytosol)